One subsystem of 525309.3 (emmamglass/ProbioticsAndWomensHealth), a genome-scale metabolic model of Limosilactobacillus antri DSM 16041: 78 reactions and 86 genes.
The model file names no subsystems; reactions are grouped by the subsystem or pathway that their identifiers have in BiGG, VMH, KEGG or MetaCyc, so a group may be only a fragment of its pathway.
The model names genes by KEGG entries, such as bih:BIP78_1623. These are probably homologs, not this organism's own genes.

1. 5'-Nucleotidase, EC 3.1.3.5
   H2O + AMP → Adenosine + Phosphate  (cytosol)
   Genes: ibu:IB211_02953c or bih:BIP78_1623

2. N-Ribosyladenine Ribohydrolase, EC 3.2.2.1, 3.2.2.7
   H2O + Adenosine ⇌ Adenine + beta-D-Ribofuranose  (cytosol)
   Genes: ppe:PEPE_0161 or lpw:LpgJCM5343_11000 or lru:HMPREF0538_20831 or eav:EH197_14770 or maru:FIU81_09755

3. ADENPRIBOSYLTRAN-RXN, EC 2.4.2.7, 2.4.2.8
   Adenine + PRPP → PPi + AMP + H+  (cytosol)
   Genes: lor:AYI71_05235 or lor:AYI71_01060 or lor:AYI71_00015 or hbc:AEM38_12455 or lor:AYI71_15330

4. Purine Nucleoside Phosphorylase, EC 2.4.2.1
   Phosphate + Adenosine ⇌ Adenine + Ribose 1-phosphate  (cytosol)
   Genes: lre:Lreu_0114

5. Deoxyadenosine:orthophosphate ribosyltransferase, EC 2.4.2.1
   Adenine + deoxyribose-1-phosphate → Phosphate + Deoxyadenosine  (cytosol)
   Genes: lre:Lreu_0114

6. ATP:deoxyadenosine 5'-phosphotransferase, EC 2.7.1.76
   Deoxyadenosine + ATP ⇌ dAMP + ADP + H+  (cytosol)
   Genes: law:LACWKB8_1816 or lde:LDBND_2039

7. 2'-Deoxyadenosine 5'-monophosphate phosphohydrolase, EC 3.1.3.5
   H2O + dAMP → Phosphate + Deoxyadenosine  (cytosol)
   Genes: ibu:IB211_02953c or bih:BIP78_1623

8. Atp:Damp Phosphotransferase, EC 2.7.4.11, 2.7.4.3
   ATP + H+ + dAMP ⇌ ADP + dADP  (cytosol)
   Genes: lor:AYI71_00110

9. 2'-Deoxyadenosine 5'-diphosphate:oxidized-thioredoxin, EC 1.17.4.1
   ADP + trdrd ⇌ dADP + H2O + trdox  (cytosol)
   Genes: jpo:G7058_09485 or lor:AYI71_04460 or lor:AYI71_04455

10. Dadp Phosphotransferase, EC 2.7.4.6
   ATP + dADP ⇌ dATP + ADP  (cytosol)
   Genes: lor:AYI71_00865

11. dATP:pyruvate 2-O-phosphotransferase, EC 2.7.1.40
   Phosphoenolpyruvate + H+ + dADP ⇌ Pyruvate + dATP  (cytosol)
   Genes: lor:AYI71_04075

12. GTP:pyruvate 2-O-phosphotransferase, EC 2.7.1.40
   GDP + Phosphoenolpyruvate + H+ ⇌ Pyruvate + GTP  (cytosol)
   Genes: lor:AYI71_04075

13. dATP:pyruvate O2-phosphotransferase, EC 2.7.1.40
   Phosphoenolpyruvate + H+ + dGDP ⇌ Pyruvate + dGTP  (cytosol)
   Genes: lor:AYI71_04075

14. Dgdp Phosphotransferase, EC 2.7.4.6
   ATP + dGDP ⇌ dGTP + ADP  (cytosol)
   Genes: lor:AYI71_00865

15. 2'-Deoxyguanosine 5'-triphosphate diphosphohydrolase, EC 3.6.1.-, 3.6.1.19
   H2O + dGTP → PPi + 2 H+ + dGMP  (cytosol)
   Genes: ntr:B0W44_04475 or lff:LBFF_0548

16. 2'-Deoxyguanosine 5'-monophosphate phosphohydrolase, EC 3.1.3.5
   dGMP + H2O → Deoxyguanosine + Phosphate  (cytosol)
   Genes: ibu:IB211_02953c or bih:BIP78_1623

17. dGTP triphosphohydrolase, EC 3.1.5.1
   H2O + dGTP ⇌ Triphosphate + Deoxyguanosine + H+  (cytosol)
   Genes: pswu:SY83_01240

18. Dgmp Phosphotransferase, EC 2.7.4.12, 2.7.4.8
   ATP + H+ + dGMP ⇌ ADP + dGDP  (cytosol)
   Genes: lor:AYI71_15230 or lre:Lreu_1176

19. 2'-Deoxyguanosine 5'-diphosphate:oxidized-thioredoxin, EC 1.17.4.1
   GDP + trdrd ⇌ dGDP + H2O + trdox  (cytosol)
   Genes: jpo:G7058_09485 or lor:AYI71_04460 or lor:AYI71_04455

20. Inosine:Phosphate Alpha-D-Ribosyltransferase, EC 2.4.2.1, 2.4.2.15
   HYXN + Ribose 1-phosphate → Phosphate + Inosine  (cytosol)
   Genes: lre:Lreu_0114

21. 5'-AMP nucleotidase, EC 3.1.3.5, 3.1.3.99
   IMP + H2O ⇌ Inosine + Phosphate  (cytosol)
   Genes: ibu:IB211_02953c or bih:BIP78_1623

22. Inosinase, EC 3.2.2.1, 3.2.2.2
   H2O + Inosine ⇌ HYXN + beta-D-Ribofuranose  (cytosol)
   Genes: ppe:PEPE_0161 or lpw:LpgJCM5343_11000 or lru:HMPREF0538_20831 or eav:EH197_14770 or maru:FIU81_09755

23. Hypoxanthine Phosphoribosyltransferase, EC 2.4.2.8
   HYXN + PRPP → PPi + H+ + IMP  (cytosol)
   Genes: lor:AYI71_05235 or lor:AYI71_00015 or hbc:AEM38_12455

24. ADENYLOSUCCINATE-SYNTHASE-RXN, EC 6.3.4.4
   GTP + L-Aspartate + IMP → GDP + Adenylosuccinate + Phosphate + 2 H+  (cytosol)
   Genes: lor:AYI71_05090

25. 6-N-(1,2-dicarboxyethyl)AMP AMP-lyase, EC 4.3.2.2
   Adenylosuccinate ⇌ AMP + Fumarate  (cytosol)
   Genes: lor:AYI71_01515

26. 6-N-(1,2-Dicarboxyethyl)Amp Amp-Lyase, EC 4.3.2.2
   SAICAR ⇌ Fumarate + AICAR  (cytosol)
   Genes: lor:AYI71_01515

27. 10-Formyltetrahydrofolate:5'-phosphoribosyl-5-amino-4-, EC 2.1.2.3
   AICAR + 10-Formyltetrahydrofolate ⇌ FAICAR + Tetrahydrofolate  (cytosol)
   Genes: lor:AYI71_01565

28. Phosphoribosylglycinamide Formyltransferase, EC 2.1.2.2
   10-Formyltetrahydrofolate + GAR ⇌ H+ + Tetrahydrofolate + N-Formyl-GAR  (cytosol)
   Genes: lor:AYI71_01560

29. Phosphoribosylformylglycinamidine Synthase, EC 6.3.5.3
   H2O + ATP + L-Glutamine + N-Formyl-GAR → ADP + Phosphate + L-Glutamate + H+ + 5'-Phosphoribosylformylglycinamidine  (cytosol)
   Genes: tnr:Thena_1233

30. Phosphoribosylformylglycinamidine Cyclo-Ligase, EC 6.3.3.1
   5'-Phosphoribosylformylglycinamidine + ATP ⇌ AIR + ADP + Phosphate + H+  (cytosol)
   Genes: bpro:PMF13cell1_05378 or lor:AYI71_01555 or clt:CM240_2724 or ruk:A4V00_16220

31. 5-Amino-1-(5-Phospho-D-Ribosyl)Imidazole:Carbon-Dioxide Ligase (Adp-Forming), EC 6.3.4.18
   ATP + H2CO3 + AIR → 5-phosphoribosyl-5-carboxyaminoimidazole + ADP + Phosphate + 2 H+  (cytosol)
   Genes: lor:AYI71_03780 or lor:AYI71_01510

32. IMP 1,2-hydrolase (decyclizing), EC 2.1.2.3, 3.5.4.10
   FAICAR → H2O + IMP  (cytosol)
   Genes: lor:AYI71_01565

33. IMP dehydrogenase, EC 1.1.1.205
   H2O + NAD + IMP ⇌ NADH + H+ + XMP  (cytosol)
   Genes: lre:Lreu_0116

34. Xanthosine 5'-Phosphate Phosphohydrolase, EC 3.1.3.5
   H2O + XMP → Xanthosine + Phosphate  (cytosol)
   Genes: ibu:IB211_02953c or bih:BIP78_1623

35. RXN0-363, EC 3.2.2.1, 3.2.2.8
   H2O + Xanthosine ⇌ D-Ribose + XAN  (cytosol)
   Genes: ppe:PEPE_0161 or lpw:LpgJCM5343_11000 or lru:HMPREF0538_20831 or eav:EH197_14770 or maru:FIU81_09755

36. Xmp:Pyrophosphate Phosphoribosyltransferase, EC 2.4.2.22, 2.4.2.8
   PRPP + XAN → XMP + PPi + H+  (cytosol)
   Genes: lor:AYI71_03775 or lor:AYI71_05235 or dap:Dacet_2151 or lor:AYI71_00015 or hbc:AEM38_12455

37. Gmp Synthetase, EC 6.3.4.1, 6.3.5.2
   ATP + NH3 + XMP → PPi + AMP + 3 H+ + GMP  (cytosol)
   Genes: lor:AYI71_15485 or lpp:lpp2859

38. 5'-AMP nucleotidase, EC 3.1.3.5
   H2O + GMP ⇌ Guanosine + Phosphate  (cytosol)
   Genes: ibu:IB211_02953c or bih:BIP78_1623

39. Guanosine ribohydrolase, EC 3.2.2.1
   H2O + Guanosine ⇌ Guanine + beta-D-Ribofuranose  (cytosol)
   Genes: ppe:PEPE_0161 or lpw:LpgJCM5343_11000 or lru:HMPREF0538_20831 or eav:EH197_14770 or maru:FIU81_09755

40. Diphosphate 5-Phospho-Alpha-D-Ribosyltransferase, EC 2.4.2.22, 2.4.2.7, 2.4.2.8
   Guanine + PRPP → GMP + PPi + H+  (cytosol)
   Genes: lor:AYI71_03775 or lor:AYI71_05235 or dap:Dacet_2151 or lor:AYI71_01060 or lor:AYI71_00015 or hbc:AEM38_12455 or lor:AYI71_15330

41. Guanylate Kinase, EC 2.7.4.8
   ATP + H+ + GMP ⇌ ADP + GDP  (cytosol)
   Genes: lor:AYI71_15230 or lre:Lreu_1176

42. Inosine-5'-Phosphate:Nadp+ Oxidoreductase (Aminating), EC 1.6.6.8, 1.7.1.7
   NADPH + 2 H+ + GMP → NADP + NH3 + IMP  (cytosol)
   Genes: lor:AYI71_05095

43. Deoxyguanosine:orthophosphate ribosyltransferase, EC 2.4.2.1, 2.4.2.4
   Guanine + deoxyribose-1-phosphate → Phosphate + Deoxyguanosine  (cytosol)
   Genes: lre:Lreu_0114

44. Purine Nucleoside Phosphorylase, EC 2.4.2.1, 2.4.2.15
   Guanine + Ribose 1-phosphate → Phosphate + Guanosine  (cytosol)
   Genes: lre:Lreu_0114

45. GMP synthase, EC 6.3.5.2
   H2O + ATP + L-Glutamine + XMP → PPi + AMP + L-Glutamate + 3 H+ + GMP  (cytosol)
   Genes: lor:AYI71_15485 or lpp:lpp2859

46. Xanthosine:Orthophosphate Ribosyltransferase, EC 2.4.2.-, 2.4.2.1
   XAN + Ribose 1-phosphate → Phosphate + Xanthosine  (cytosol)
   Genes: lre:Lreu_0114

47. Deoxyinosine:orthophosphate ribosyltransferase, EC 2.4.2.1, 2.4.2.4
   HYXN + deoxyribose-1-phosphate → Deoxyinosine + Phosphate  (cytosol)
   Genes: lre:Lreu_0114

48. 3.6.4.9-RXN, EC 3.6.1.15, 3.6.1.3, 3.6.1.5
   H2O + ATP → ADP + Phosphate + H+  (cytosol)
   Genes: saf:SULAZ_1426 or lor:AYI71_15530 or lrr:N134_02280 or mete:tca_01483 or tbi:Tbis_2120 or cfm:BJL90_02685 or bln:Blon_0251

49. Gtp Diphosphokinase, EC 2.7.6.5
   ATP + GTP ⇌ Guanosine 5'-triphosphate,3'-diphosphate + AMP + 2 H+  (cytosol)
   Genes: lor:AYI71_05110 or lor:AYI71_03580 or lor:AYI71_04925 or lai:LAC30SC_07970

50. Guanosine-5'-Triphosphate,3'-Diphosphate Pyrophosphatase, EC 3.6.1.11, 3.6.1.40
   H2O + Guanosine 5'-triphosphate,3'-diphosphate → Guanosine 3',5'-bis(diphosphate) + Phosphate + H+  (cytosol)
   Genes: lor:AYI71_04385 or lor:AYI71_04375 or lor:AYI71_00905 or tav:G4V39_10830

51. Guanosine-3',5'-bis(diphosphate) 3'-pyrophosphohydrolase, EC 3.1.7.2
   H2O + Guanosine 3',5'-bis(diphosphate) → PPi + GDP  (cytosol)
   Genes: lor:AYI71_04925

52. ATP:IDP phosphotransferase, EC 2.7.4.6
   IDP + ATP ⇌ ITP + ADP  (cytosol)
   Genes: lor:AYI71_00865

53. Inosine 5'-triphosphate pyrophosphohydrolase, EC 3.6.1.-, 3.6.1.19, 3.6.1.8
   H2O + ITP → PPi + 2 H+ + IMP  (cytosol)
   Genes: ntr:B0W44_04475 or lff:LBFF_0548

54. ATP:ADP phosphatransferase
   →
   Genes: lor:AYI71_00865 Closed in the default model.

55. Gdp Phosphotransferase, EC 2.7.4.6
   ATP + GDP ⇌ ADP + GTP  (cytosol)
   Genes: lor:AYI71_00865

56. Atp:Didp Phosphotransferase, EC 2.7.4.6
   dIDP + ATP ⇌ dITP + ADP  (cytosol)
   Genes: lor:AYI71_00865

57. 2'-Deoxyinosine-5'-triphosphate pyrophosphohydrolase, EC 3.6.1.-, 3.6.1.19
   H2O + dITP → dIMP + PPi + 2 H+  (cytosol)
   Genes: ntr:B0W44_04475 or lff:LBFF_0548

58. Sulfate Adenylyltransferase, EC 2.7.7.4
   PPi + APS → Sulfate + ATP  (cytosol)
   Genes: psea:WY02_25570 or aol:S58_11700 or hhl:Halha_2370 or cad:Curi_c25190 or bvl:BF3285c1_0489 or dvn:HQ394_03370 or pgo:FSB84_03635 or ali:AZOLI_0769

59. Adenylylsulfate Kinase, EC 2.7.1.25
   ATP + APS ⇌ ADP + 3-phosphoadenylylsulfate + H+  (cytosol)
   Genes: aol:S58_11700 or hhl:Halha_2370 or cad:Curi_c25190 or bvl:BF3285c1_0489 or dvn:HQ394_03370 or ali:AZOLI_0769

60. Urate,Nadh:Oxygen Oxidoreductase (5-Hydroxyisourate Forming), EC 1.14.13.113
   Urate + NADH + O2 + H+ → 5-Hydroxyisourate + H2O + NAD  (cytosol)
   Genes: kgy:EHF36_08190

61. Adenylate Cyclase, Nucleus, EC 4.6.1.1
   ATP → cAMP + PPi + H+  (cytosol)
   Genes: arp:NIES39_E02730 or bof:FQV39_14725 or ter:Tery_3412 or hau:Haur_0605 or aba:Acid345_2395 or mmic:RN08_1798 or rhl:LPU83_pLPU83d0820

62. Adenosine 3',5'-Phosphate 5'-Nucleotidohydrolase, Nucleus, EC 3.1.4.17, 3.1.4.53
   H2O + cAMP → AMP + H+  (cytosol)
   Genes: fsy:FsymDg_3445 or ccoh:SAMEA4530647_0482 or aui:APT62_08910

63. Guanylate Cyclase, Nucleus, EC 4.6.1.1, 4.6.1.2
   GTP → cGMP + PPi + H+  (cytosol)
   Genes: arp:NIES39_E02730 or bof:FQV39_14725 or ter:Tery_3412 or hau:Haur_0605 or aba:Acid345_2395 or mmic:RN08_1798 or rhl:LPU83_pLPU83d0820

64. APS:ATP adenylyltransferase, EC 2.7.7.53
   ATP + APS → Sulfate + H+ + AppppA  (cytosol)
   Genes: mmal:CKJ54_13250

65. Bis(5'-Nucleosyl)-Tetraphosphatase (Symmetrical), EC 3.6.1.41
   AppppA + H2O ⇌ 2 ADP  (cytosol)
   Genes: chj:NCTC10426_00743

66. P1,P4-Bis(5'-Adenosyl)-Tetraphosphate Adenylohydrolase, EC 3.6.1.17, 3.6.1.61
   H2O + AppppA ⇌ ATP + AMP + H+  (cytosol)
   Genes: lor:AYI71_15225

67. ADP:ATP adenylyltransferase, EC 2.7.7.53
   ATP + ADP → Phosphate + H+ + AppppA  (cytosol)
   Genes: mmal:CKJ54_13250

68. GTP diphosphohydrolase (diphosphate-forming), EC 3.6.1.19, 3.6.1.8
   H2O + GTP → PPi + 2 H+ + GMP  (cytosol)
   Genes: ntr:B0W44_04475 or lff:LBFF_0548

69. P1,P4-Bis(5'-nucleosyl)-tetraphosphate nucleotidohydrolase, EC 3.6.1.17
   XppppX + H2O → H+ + XMP + XTP  (cytosol)
   Genes: lor:AYI71_15225

70. XTP pyrophosphohydrolase, EC 3.6.1.-, 3.6.1.19, 3.6.1.66
   XTP + H2O → PPi + 2 H+ + XMP  (cytosol)
   Genes: ntr:B0W44_04475 or lff:LBFF_0548

71. Bis(5'-Nucleosyl)-Tetraphosphatase (Asymmetrical), EC 3.6.1.17
   GppppG + H2O → GTP + H+ + GMP  (cytosol)
   Genes: lor:AYI71_15225

72. Phosphoribosylaminoimidazole-Succinocarboxamide Synthetase, EC 6.3.2.6
   5'-Phosphoribosyl-4-carboxy-5-aminoimidazole + ATP + L-Aspartate → ADP + Phosphate + 2 H+ + SAICAR  (cytosol)
   Genes: lor:AYI71_01530 or pra:PALO_01055

73. 1-(5'-Phosphoribosyl)-5-Amino-4-Imidazolecarboxamide:Pyrophosphate Phosphoribosyltransferase, EC 2.4.2.7
   5-Amino-4-imidazolecarboxyamide + PRPP → AICAR + PPi + H+  (cytosol)
   Genes: lor:AYI71_01060 or lor:AYI71_15330

74. Adenylokinase, EC 2.7.4.3
   ATP + AMP + H+ ⇌ 2 ADP  (cytosol)
   Genes: lor:AYI71_00110

75. 5-carboxyamino-1-(5-phospho-D-ribosyl)imidazole carboxymutase, EC 5.4.99.18
   5'-Phosphoribosyl-4-carboxy-5-aminoimidazole → H+ + 5-phosphoribosyl-5-carboxyaminoimidazole  (cytosol)
   Genes: lor:AYI71_01505

76. Adp-Ribose Pyrophosphatase, EC 3.6.1.-, 3.6.1.13, 3.6.1.21
   ADPribose + H2O → AMP + 2 H+ + ribose-5-phosphate  (cytosol)
   Genes: lor:AYI71_03460

77. Glutamine Ribosylpyrophosphate 5-Phosphate Amidotransferase, EC 2.4.2.14
   H2O + L-Glutamine + PRPP → PPi + L-Glutamate + H+ + 5-Phosphoribosylamine  (cytosol)
   Genes: lor:AYI71_01550

78. Phosphoribosylglycinamide Synthetase, EC 6.3.4.13
   5-Phosphoribosylamine + ATP + Glycine → ADP + Phosphate + H+ + GAR  (cytosol)
   Genes: lor:AYI71_01570

Subsystem: Purine metabolism